Transport, extracellular in an organism or community that the file does not name
Subsystem of V_cholerae_N16961 (behzadk/ParaGEM), a genome-scale metabolic model of an organism or community that the file does not name. It holds 39 reactions and 39 genes.
The model file names no subsystems; reactions are grouped by the subsystem or pathway that their identifiers have in BiGG, VMH, KEGG or MetaCyc, so a group may be only a fragment of its pathway.

reaction | equation | compartment | EC | gene rule | PMID
ACALDt: Acetaldehyde reversible transport | Acetaldehyde [extracellular space] ⇌ Acetaldehyde [cytosol] | several | - | none (spontaneous) | -
ACNAMt2: N-acetylneuraminate proton symport | N-Acetylneuraminate [extracellular space] + H+ [extracellular space] → N-Acetylneuraminate [cytosol] + H+ [cytosol] | several | - | AAF96868_1 | -
ADEt2: Adenine transport in via proton symport | Adenine [extracellular space] + H+ [extracellular space] → Adenine [cytosol] + H+ [cytosol] | several | - | AAF95852_1 | -
ALAt2r: L alanine reversible transport via proton symport | L-Alanine [extracellular space] + H+ [extracellular space] ⇌ L-Alanine [cytosol] + H+ [cytosol] | several | - | AAF93949_1 or AAF95499_1 | -
ALAt4: Alanine-Sodium symporter | L-Alanine [extracellular space] + Sodium [extracellular space] → L-Alanine [cytosol] + Sodium [cytosol] | several | - | AAF94579_1 | -
ASPt2_3: L-asparate transport via proton symport (3 H) | L-Aspartate [extracellular space] + 3 H+ [extracellular space] → L-Aspartate [cytosol] + 3 H+ [cytosol] | several | - | AAF96117_1 | -
CADVt: Lysine/Cadaverine antiporter | 1,5-Diaminopentane [cytosol] + H+ [extracellular space] + L-Lysine [extracellular space] → H+ [cytosol] + L-Lysine [cytosol] + 1,5-Diaminopentane [extracellular space] | several | - | AAF93455_1 | -
CITt4_1: Citrate transport via sodium symport | Citrate [extracellular space] + Sodium [extracellular space] → Citrate [cytosol] + Sodium [cytosol] | several | - | AAF93959_1 | -
CO2t: CO2 transporter via diffusion | CO2 [extracellular space] ⇌ CO2 [cytosol] | several | - | none (spontaneous) | -
DADNt2: Deoxyadenosine transport in via proton symport | Deoxyadenosine [extracellular space] + H+ [extracellular space] → Deoxyadenosine [cytosol] + H+ [cytosol] | several | - | AAF95495_1 | -
DCYTt2: Deoxycytidine transport in via proton symport | Deoxycytidine [extracellular space] + H+ [extracellular space] → Deoxycytidine [cytosol] + H+ [cytosol] | several | - | AAF95495_1 or AAF96092_1 | -
D_LACt2: D lactate transport via proton symport | H+ [extracellular space] + D-Lactate [extracellular space] ⇌ H+ [cytosol] + D-Lactate [cytosol] | several | - | AAF96879_1 | -
DURIt2: Deoxyuridine transport in via proton symport | Deoxyuridine [extracellular space] + H+ [extracellular space] → Deoxyuridine [cytosol] + H+ [cytosol] | several | - | AAF95495_1 | -
FORt: Formate transport via diffusion | Formate [extracellular space] ⇌ Formate [cytosol] | several | - | AAF94845_1 | -
FUMt2_3: Fumarate transport via proton symport (3 H) | Fumarate [extracellular space] + 3 H+ [extracellular space] → Fumarate [cytosol] + 3 H+ [cytosol] | several | - | AAF96117_1 or AAF96566_1 | -
GLYt2r: Glycine reversible transport via proton symport | Glycine [extracellular space] + H+ [extracellular space] ⇌ Glycine [cytosol] + H+ [cytosol] | several | - | AAF95499_1 | -
GUAt2r: Guanine reversible transport via proton symport | Guanine [extracellular space] + H+ [extracellular space] → Guanine [cytosol] + H+ [cytosol] | several | - | AAF95852_1 | -
H2Ot: H2O transport via diffusion | H2O [extracellular space] ⇌ H2O [cytosol] | several | - | none (spontaneous) | -
H2St | Hydrogen sulfide [extracellular space] ⇌ Hydrogen sulfide [cytosol] | several | - | none (spontaneous) | -
INDOLEt2r: Indole transport via proton symport, reversible | H+ [extracellular space] + Indole [extracellular space] ⇌ H+ [cytosol] + Indole [cytosol] | several | - | AAF96073_1 | -
Kt2r: Potassium reversible transport  via proton symport | H+ [extracellular space] + Potassium [extracellular space] → H+ [cytosol] + Potassium [cytosol] | several | - | AAF94153_1 or AAF95895_1 | -
MALt2_3: Malate transport via proton symport (3 H) | 3 H+ [extracellular space] + L-Malate [extracellular space] → 3 H+ [cytosol] + L-Malate [cytosol] | several | - | AAF96117_1 | -
MALTPTabc: Maltopentaose transport via ABC system | ATP [cytosol] + H2O [cytosol] + Maltopentaose [extracellular space] → ADP [cytosol] + H+ [cytosol] + Maltopentaose [cytosol] + Phosphate [cytosol] | several | - | AAF96839_1 and AAF96840_1 and AAF96841_1 and AAF96842_1 and AAF96924_1 | -
MALTTTRabc: Maltotetraose transport via ABC system | ATP [cytosol] + H2O [cytosol] + Maltotetraose [extracellular space] → ADP [cytosol] + H+ [cytosol] + Maltotetraose [cytosol] + Phosphate [cytosol] | several | 3.6.3 | AAF96839_1 and AAF96840_1 and AAF96841_1 and AAF96842_1 and AAF96924_1 | -
NAt3_1: Sodium proton antiporter  HNA is 11 | Sodium [cytosol] + H+ [extracellular space] → H+ [cytosol] + Sodium [extracellular space] | several | - | AAF95843_1 or AAF96065_1 or AAF96066_1 or AAF96067_1 or AAF96068_1 or AAF96069_1 or AAF96070_1 or AAF96106_1 | -
NAt3_15: Sodium proton antiporter (H:NA is 1.5) | 2 Sodium [cytosol] + 3 H+ [extracellular space] → 3 H+ [cytosol] + 2 Sodium [extracellular space] | several | - | AAF94166_1 or AAF95049_1 | -
NH4t: Ammonia reversible transport | Ammonium [extracellular space] ⇌ Ammonium [cytosol] | several | - | none (spontaneous) | -
O2t: O2 transport  diffusion | O2 [extracellular space] ⇌ O2 [cytosol] | several | - | none (spontaneous) | -
PIt2r: Phosphate reversible transport via symport | H+ [extracellular space] + Phosphate [extracellular space] ⇌ H+ [cytosol] + Phosphate [cytosol] | several | - | AAF93511_1 or AAF94472_1 or AAF95584_1 | -
PROt2r: L proline reversible transport via proton symport | H+ [extracellular space] + L-Proline [extracellular space] ⇌ H+ [cytosol] + L-Proline [cytosol] | several | - | AAF96568_1 or AAF96965_1 | -
PROt4: Na+/Proline-L symporter | Sodium [extracellular space] + L-Proline [extracellular space] → Sodium [cytosol] + L-Proline [cytosol] | several | - | AAF96965_1 | -
PTRCORNt7: Putrescine/ornithine antiporter | Ornithine [cytosol] + Putrescine [extracellular space] ⇌ Putrescine [cytosol] + Ornithine [extracellular space] | several | - | AAF96956_1 | -
PTRCt2: Putrescine transport in via proton symport, reversible | H+ [extracellular space] + Putrescine [extracellular space] → H+ [cytosol] + Putrescine [cytosol] | several | - | AAF96956_1 | -
SERt4: L-serine via sodium symport | Sodium [extracellular space] + L-Serine [extracellular space] → Sodium [cytosol] + L-Serine [cytosol] | several | - | AAF95950_1 | -
SUCCt2_3: Succintate transport via proton symport (3 H) | 3 H+ [extracellular space] + Succinate [extracellular space] → 3 H+ [cytosol] + Succinate [cytosol] | several | - | AAF96117_1 | -
THRt4: L-threonine  via sodium symport | Sodium [extracellular space] + L-Threonine [extracellular space] → Sodium [cytosol] + L-Threonine [cytosol] | several | - | AAF95950_1 | -
URAt: Uracil transport via facilated diffusion | Uracil [extracellular space] ⇌ Uracil [cytosol] | several | - | AAF95316_1 | -
UREAt: Urea transport via facilitate diffusion | Urea [extracellular space] ⇌ Urea [cytosol] | several | - | - | -
URIt2: Uridine transport in via proton symport | H+ [extracellular space] + Uridine [extracellular space] → H+ [cytosol] + Uridine [cytosol] | several | - | AAF95495_1 or AAF96092_1 | -